Cardiolipin Biosynthesis CL(22:5(4Z,7Z,10Z,13Z,16Z)/18:4(6Z,9Z,12Z,15Z)/18:2(9Z,12Z)/22:6(4Z,7Z,10Z,13Z,16Z,19Z)) (SMP0327181)

Organism: Mus musculus
Category: Metabolite Pathway / Metabolic

Summary:
Cardiolipin (CL) is an important component of the inner mitochondrial membrane where it constitutes about 20% of the total lipid composition. It is essential for the optimal function of numerous enzymes that are involved in mitochondrial energy metabolism (Wikipedia). Cardiolipin biosynthesis occurs mainly in the mitochondria, but there also exists an alternative synthesis route for CDP-diacylglycerol that takes place in the endoplasmic reticulum. This second route may supplement this pathway. All membrane-localized enzymes are coloured dark green in the image. First, dihydroxyacetone phosphate (or glycerone phosphate) from glycolysis is used by the cytosolic enzyme glycerol-3-phosphate dehydrogenase [NAD(+)] to synthesize sn-glycerol 3-phosphate. Second, the mitochondrial outer membrane enzyme glycerol-3-phosphate acyltransferase esterifies an acyl-group to the sn-1 position of sn-glycerol 3-phosphate to form 1-acyl-sn-glycerol 3-phosphate (lysophosphatidic acid or LPA). Third, the enzyme 1-acyl-sn-glycerol-3-phosphate acyltransferase converts LPA into phosphatidic acid (PA or 1,2-diacyl-sn-glycerol 3-phosphate) by esterifying an acyl-group to the sn-2 position of the glycerol backbone. PA is then transferred to the inner mitochondrial membrane to continue cardiolipin synthesis. Fourth, magnesium-dependent phosphatidate cytidylyltransferase catalyzes the conversion of PA into CDP-diacylglycerol. Fifth, CDP-diacylglycerol--glycerol-3-phosphate 3-phosphatidyltransferase synthesizes phosphatidylglycerophosphate (PGP). Sixth, phosphatidylglycerophosphatase and protein-tyrosine phosphatase dephosphorylates PGP to form phosphatidylglycerol (PG). Last, cardiolipin synthase catalyzes the synthesis of cardiolipin by transferring a phosphatidyl group from a second CDP-diacylglycerol to PG. It requires a divalent metal cation cofactor.

References:
PMID 3027100, PMID 3755721, PMID 3015943, PMID 1721057, PMID 16682971, PMID 16141072